One subsystem of Bordetella pertussis Tohama I (ModelSEED/ProjectNotebooks), a genome-scale metabolic model of Bordetella pertussis Tohama I: 3 reactions and 3 genes.
The model file names no subsystems; reactions are grouped by the subsystem or pathway that their identifiers have in BiGG, VMH, KEGG or MetaCyc, so a group may be only a fragment of its pathway.

- 3-Hydroxy-L-kynurenine + H2O => 3-Hydroxyanthranilate + L-Alanine + H+ in the cytosol. 3-Hydroxy-L-kynurenine hydrolase (EC 3.7.1.3), encoded by peg_480.
- L-Tryptophan + O2 => N-Formylkynurenine in the cytosol. L-tryptophan:oxygen 2,3-oxidoreductase (decyclizing) (EC 1.13.11.11, 1.13.11.52), encoded by peg_1083.
- H2O + N-Formylkynurenine <=> L-Kynurenine + H+ + Formate in the cytosol. N-Formyl-L-kynurenine amidohydrolase (EC 3.5.1.9), encoded by peg_1084.

Subsystem: Tryptophan metabolism